Cardiolipin Biosynthesis CL(16:0/18:2(9Z,11Z)/18:2(9Z,11Z)/a-25:0) (SMP0206370)

Organism: Homo sapiens
Category: Metabolic

Reactions among these elements
1. Dihydroxyacetone phosphate + NADH => Glycerol 3-phosphate + NAD; enzyme: Glycerol-3-phosphate dehydrogenase [NAD(+)], cytoplasmic (GPD1)

Proteins
Glycerol-3-phosphate dehydrogenase [NAD(+)], cytoplasmic (GPD1, P21695); 1-Acyl-sn-glycerol-3-phosphate acyltransferase epsilon (AGPAT5, Q9NUQ2); Phosphatidate cytidylyltransferase 2 (CDS2, O95674); CDP-diacylglycerol--glycerol-3-phosphate 3-phosphatidyltransferase, mitochondrial (PGS1, Q32NB8); Phosphatidylglycerophosphatase and protein-tyrosine phosphatase 1 (PTPMT1, Q8WUK0); Cardiolipin synthase (CRLS1, Q9UJA2); Glycerol-3-phosphate acyltransferase

Genes in the diagram
GPAM

Metabolites
(9Z,11Z)-Octadecadienoyl-CoA; CDP-DG(18:2(9Z,11Z)/a-25:0); Coenzyme A; Cytidine monophosphate; Cytidine triphosphate; Dihydroxyacetone phosphate; Glycerol 3-phosphate; Hydrogen Ion; LysoPA(16:0/0:0); NAD; NADH; PG(16:0/16:0); Phosphate; Pyrophosphate; Water

Description
Cardiolipin (CL) is an important component of the inner mitochondrial membrane where it constitutes about 20% of the total lipid composition. It is essential for the optimal function of numerous enzymes that are involved in mitochondrial energy metabolism (Wikipedia). Cardiolipin biosynthesis occurs mainly in the mitochondria, but there also exists an alternative synthesis route for CDP-diacylglycerol that takes place in the endoplasmic reticulum. This second route may supplement this pathway. All membrane-localized enzymes are coloured dark green in the image. First, dihydroxyacetone phosphate (or glycerone phosphate) from glycolysis is used by the cytosolic enzyme glycerol-3-phosphate dehydrogenase [NAD(+)] to synthesize sn-glycerol 3-phosphate. Second, the mitochondrial outer membrane enzyme glycerol-3-phosphate acyltransferase esterifies an acyl-group to the sn-1 position of sn-glycerol 3-phosphate to form 1-acyl-sn-glycerol 3-phosphate (lysophosphatidic acid or LPA). Third, the enzyme 1-acyl-sn-glycerol-3-phosphate acyltransferase converts LPA into phosphatidic acid (PA or 1,2-diacyl-sn-glycerol 3-phosphate) by esterifying an acyl-group to the sn-2 position of the glycerol backbone. PA is then transferred to the inner mitochondrial membrane to continue cardiolipin synthesis. Fourth, magnesium-dependent phosphatidate cytidylyltransferase catalyzes the conversion of PA into CDP-diacylglycerol. Fifth, CDP-diacylglycerol--glycerol-3-phosphate 3-phosphatidyltransferase synthesizes phosphatidylglycerophosphate (PGP). Sixth, phosphatidylglycerophosphatase and protein-tyrosine phosphatase dephosphorylates PGP to form phosphatidylglycerol (PG). Last, cardiolipin synthase catalyzes the synthesis of cardiolipin by transferring a phosphatidyl group from a second CDP-diacylglycerol to PG. It requires a divalent metal cation cofactor.

References
PMID 16678169, PMID 21173190, PMID 22409430, PMID 18238778, PMID 16460752, PMID 24549054, PMID 7772607, PMID 14702039, PMID 17974005